AGORA2 Eggerthella lenta DSM 2243: Aminosugar metabolism
Organism: Eggerthella lenta DSM 2243
13 reactions and 13 genes.

1. N-acetylmannosamine 6-phosphate epimerase, EC 5.1.3.9
   N-acetyl-D-mannosamine 6-phosphate(2-) <=> N-acetyl-D-glucosamine 6-phosphate(2-)  (cytosol)
   Genes: g.1738.peg.2060

2. N-Acetylglucosamine-6-Phosphate Deacetylase, EC 3.5.1.25
   N-acetyl-D-glucosamine 6-phosphate(2-) + H2O => Acetate + D-Glucosamine 6-phosphate  (cytosol)
   Genes: g.1738.peg.2259

3. Glucosamine-6-Phosphate Deaminase, EC 3.5.99.6
   D-Glucosamine 6-phosphate + H2O => D-Fructose 6-phosphate + Ammonium  (cytosol)
   Genes: g.1738.peg.2350

4. Glutamine-Fructose-6-Phosphate Transaminase, EC 2.6.1.16
   D-Fructose 6-phosphate + L-glutamine => D-Glucosamine 6-phosphate + L-glutamate  (cytosol)
   Genes: 479437.5.2280.peg

5. UDP-N-Acetylglucosamine Diphosphorylase, EC 2.7.7.23
   N-Acetyl-D-glucosamine 1-phosphate + H+ + UTP => Diphosphate + UDP-N-acetyl-alpha-D-glucosamine(2-)  (cytosol)
   Genes: 479437.5.2842_5_4.peg

6. UDP-N-acetylglucosamine 2-epimerase, EC 5.1.3.14
   UDP-N-acetyl-alpha-D-glucosamine(2-) <=> UDP-N-acetyl-D-mannosamine  (cytosol)
   Genes: g.1738.peg.1584 or g.1738.peg.2831

7. beta-1,4-N-acetylmannosaminyltransferase, EC 2.4.1.187
   UDP-N-acetyl-D-mannosamine + Undecaprenyl diphospho N-acetyl-glucosamine <=> N-Acetyl-beta-D-mannosaminyl-1,4-N-acetyl-D- glucosaminyldiphosphoundecaprenol + H+ + UDP  (cytosol)

8. UDP-N-acetyl-D-glucosamine 2-epimerase (Hydrolysis), EC 3.2.1.183, 5.1.3.14, 5.1.3.7
   H2O + UDP-N-acetyl-alpha-D-glucosamine(2-) <=> N-acetyl-D-mannosamine + H+ + UDP  (cytosol)
   Genes: g.1738.peg.1584 or g.1738.peg.2831

9. N-acetylneuraminate synthase, EC 2.5.1.56, 4.1.3.19
   N-acetyl-D-mannosamine + H2O + Phosphoenolpyruvate => N-acetylneuraminate + phosphate  (cytosol)
   Genes: g.1738.peg.2268

10. CMP Sialic Acid Synthase, EC 2.7.7.43
   N-acetylneuraminate + CTP => CMP-N-acetyl-beta-neuraminate(2-) + Diphosphate  (cytosol)
   Genes: g.1738.peg.2293 or g.1738.peg.2623

11. UDP-N-Acetylglucosamine 4-Epimerase, EC 5.1.3.7
   UDP-N-acetyl-alpha-D-glucosamine(2-) <=> UDP-N-acetyl-D-galactosamine(2-)  (cytosol)
   Genes: g.1738.peg.223

12. UDP-N-acetylglucosamine 1-carboxyvinyltransferase (EC 2.5.1.7)
   Phosphoenolpyruvate + UDP-N-acetyl-alpha-D-glucosamine(2-) <=> phosphate + UDP-N-acetyl-3-O-(1-carboxyvinyl)-D-glucosamine  (cytosol)
   Genes: g.1738.peg.2375

13. UDPgalactopyranose mutase, EC 5.4.99.9
   UDP-D-galactose(2-) => UDP-D-galacto-1,4-furanose  (cytosol)
   Genes: g.1738.peg.2289